Organism: Rattus norvegicus
Category: Metabolic

Description:
A triglyceride (TG, triacylglycerol, TAG, or triacylglyceride) is an ester derived from glycerol and three fatty acids. Triglycerides are the main constituents of body fat in humans and other animals, as well as vegetable fat. They are also present in the blood to enable the bidirectional transference of adipose fat and blood glucose from the liver, and are a major component of human skin oils (Wikipedia). De novo biosynthesis of triglycerides is also known as the phosphatidic acid pathway, and it is mainly associated with the liver and adipose tissue. All membrane-localized enzymes are coloured dark green in the image. First, dihydroxyacetone phosphate (or glycerone phosphate) from glycolysis is used by the cytosolic enzyme glycerol-3-phosphate dehydrogenase [NAD(+)] to synthesize sn-glycerol 3-phosphate. Second, the mitochondrial outer membrane enzyme glycerol-3-phosphate acyltransferase esterifies an acyl-group to the sn-1 position of sn-glycerol 3-phosphate to form 1-acyl-sn-glycerol 3-phosphate (lysophosphatidic acid or LPA). The next three steps are localized to the endoplasmic reticulum membrane. The enzyme 1-acyl-sn-glycerol-3-phosphate acyltransferase converts LPA into phosphatidic acid (1,2-diacyl-sn-glycerol 3-phosphate) by esterifying an acyl-group to the sn-2 position of the glycerol backbone. Next, magnesium-dependent phosphatidate phosphatase catalyzes the conversion of phosphatidic acid into diacylglycerol. Last, the enzyme diacylglycerol O-acyltransferase synthesizes triacylglycerol from diacylglycerol and a fatty acyl-CoA.

Proteins:
Glycerol-3-phosphate dehydrogenase [NAD(+)] (Gpd1l, D3ZAP9); Glycerol-3-phosphate acyltransferase 2, mitochondrial (Gpat2, D3ZI76); 1-acylglycerol-3-phosphate O-acyltransferase 1; Lipin 2; Diacylglycerol O-acyltransferase 1 (Dgat1, Q9ERM3)

Metabolites:
Anteisoheneicosanoyl-CoA; Coenzyme A; DG(a-21:0/12:0/0:0); Dihydroxyacetone phosphate; Glycerol 3-phosphate; Hydrogen Ion; Isoheptadecanoyl-CoA; LPA(a-21:0/0:0); Lauroyl-CoA; NAD; NADH; PA(a-21:0/12:0); Phosphate; TG(a-21:0/12:0/i-17:0); Water

Reactions:
1. NADH + Dihydroxyacetone phosphate + Hydrogen Ion => NAD + Glycerol 3-phosphate; catalyst: Glycerol-3-phosphate dehydrogenase [NAD(+)], cytoplasmic (Gpd1l)
2. Anteisoheneicosanoyl-CoA + Glycerol 3-phosphate => Coenzyme A + LPA(a-21:0/0:0); catalyst: Glycerol-3-phosphate acyltransferase 2, mitochondrial (Gpat2)
3. Transport: LPA(a-21:0/0:0) [Mitochondrial Outer Membrane] => LPA(a-21:0/0:0) [Endoplasmic Reticulum Membrane]
4. Lauroyl-CoA + LPA(a-21:0/0:0) => Coenzyme A + PA(a-21:0/12:0); catalyst: 1-acylglycerol-3-phosphate O-acyltransferase 1
5. PA(a-21:0/12:0) + Water => DG(a-21:0/12:0/0:0) + Phosphate; catalyst: Lipin 2
6. DG(a-21:0/12:0/0:0) + Isoheptadecanoyl-CoA => Coenzyme A + TG(a-21:0/12:0/i-17:0); catalyst: Diacylglycerol O-acyltransferase (Dgat1)

Linked pathways:
Glycolysis via Dihydroxyacetone phosphate

Pathway: De Novo Triacylglycerol Biosynthesis TG(a-21:0/12:0/i-17:0) (SMP0106676, PW107717)